Ubiquinone and other terpenoid-quinone biosynthesis in Staphylococcus epidermidis
Subsystem of 1282.4634 (emmamglass/PATHGENN), a genome-scale metabolic model of Staphylococcus epidermidis. It holds 19 reactions and 15 genes.
The model file names no subsystems; reactions are grouped by the subsystem or pathway that their identifiers have in BiGG, VMH, KEGG or MetaCyc, so a group may be only a fragment of its pathway.
Gene identifiers with a prefix, such as ser:SERP1039, appear to be sequence matches in KEGG and can belong to other species.

1. R08774, EC 2.1.1.201
   S-Adenosyl-L-methionine + 2-Polyprenyl-6-methoxy-1,4-benzoquinone <-> 2-Polyprenyl-3-methyl-6-methoxy-1,4-benzoquinone + S-Adenosyl-homocysteine + H+  (cytosol)
   Genes: ser:SERP1039

2. S-Adenosyl-L-Methione:Demethylmenaquinone Methyltransferase, EC 2.1.1.163
   2dmmq7 + S-Adenosyl-L-methionine <-> mql7 + S-Adenosyl-homocysteine + H+  (cytosol)
   Genes: ser:SERP1039

3. S-adenosyl-L-methione:demethylmenaquinol methyltransferase, EC 2.1.1.163
   Demethylmenaquinol + S-Adenosyl-L-methionine <-> Menaquinol + S-Adenosyl-homocysteine + H+  (cytosol)
   Genes: ser:SERP1039

4. R05614, EC 2.1.1.64
   2-Octaprenyl-3-methyl-5-hydroxy-6-methoxy-1,4-benzoquinone + S-Adenosyl-L-methionine <-> Ubiquinone-8 + S-Adenosyl-homocysteine + 3 H+  (cytosol)
   Genes: span:AWL63_07680

5. S-Adenosyl-L-Methionine:3-(All-Trans-Octaprenyl)Benzene-1,2-Diol 2-O-Methyltransferase, EC 2.1.1.222
   2-Octaprenyl-6-hydroxyphenol + S-Adenosyl-L-methionine <-> 2-Octaprenyl-6-methoxyphenol + S-Adenosyl-homocysteine + H+  (cytosol)
   Genes: span:AWL63_07680

6. S-Adenosyl-L-Methionine:3-Polyprenylcatechol 1-O-Methyltransferase;, EC 2.1.1.-, 2.1.1.222
   3-Polyprenylcatechol + S-Adenosyl-L-methionine <-> 2-Polyprenyl-6-methoxyphenol + S-Adenosyl-homocysteine + H+  (cytosol)
   Genes: span:AWL63_07680

7. R08781, EC 2.1.1.114, 2.1.1.64
   2-Polyprenyl-3-methyl-5-hydroxy-6-methoxy-1,4-benzoquinone + S-Adenosyl-L-methionine <-> S-Adenosyl-homocysteine + Q  (cytosol)
   Genes: span:AWL63_07680

8. rxn03397_c, EC 2.1.1.201
   2-Octaprenyl-6-methoxy-1,4-benzoquinone + S-Adenosyl-L-methionine -> 2-Octaprenyl-3-methyl-6-methoxy-1,4-benzoquinone + S-Adenosyl-homocysteine + H+  (cytosol)
   Genes: ser:SERP1039

9. Tyrosine Transaminase, EC 2.6.1.1, 2.6.1.5, 2.6.1.57
   L-Tyrosine + 2-Oxoglutarate <-> p-hydroxyphenylpyruvate + L-Glutamate  (cytosol)
   Genes: ser:SERP0387 or mdv:C5Q96_00430 or got:AXE85_04365

10. Menf, EC 5.4.4.2, 5.4.99.6
   Chorismate <-> Isochorismate  (cytosol)
   Genes: ser:SERP0629

11. Sephchc Synthase, EC 2.2.1.9
   2-Oxoglutarate + H+ + Isochorismate -> CO2 + 2-Succinyl-5-enolpyruvyl-6-hydroxy-3-cyclohexene-1-carboxylate  (cytosol)
   Genes: ser:SERP0630

12. 5-Enolpyruvoyl-6-Hydroxy-2-Succinylcyclohex-3-Ene-1-Carboxylate Pyruvate-Lyase [(1R,6R)-6-Hydroxy-2-Succinylcyclohexa-2,4-Diene-1-Carboxylate-Forming], EC 4.2.99.20
   2-Succinyl-5-enolpyruvyl-6-hydroxy-3-cyclohexene-1-carboxylate -> Pyruvate + SHCHC  (cytosol)
   Genes: sep:SE0745 or sar:SAR1018

13. (1R,6R)-6-hydroxy-2-succinylcyclohexa-2,4-diene-1-carboxylate hydrolyase (2-succinylbenzoate-forming), EC 4.2.1.113
   SHCHC -> H2O + Succinylbenzoate  (cytosol)
   Genes: ser:SERP1357

14. O-Succinylbenzoate:CoA ligase (AMP-forming), EC 6.2.1.26
   Succinylbenzoate + CoA + ATP -> Succinylbenzoyl-CoA + PPi + AMP + H+  (cytosol)
   Genes: ser:SERP1358

15. Naphthoate Synthase, EC 4.1.3.36
   H+ + Succinylbenzoyl-CoA <-> 1,4-Dihydroxy-2-naphthoyl-CoA + H2O  (cytosol)
   Genes: ser:SERP0632

16. 1,4-dihydroxy-2-naphthoyl-CoA hydrolase, EC 3.1.2.28
   H2O + 1,4-Dihydroxy-2-naphthoyl-CoA -> 1-4-Dihydroxy-2-naphthoate + CoA + H+  (cytosol)
   Genes: seqo:SE1039_07050

17. rxn04673, EC 2.5.1.-
   Phytyl diphosphate + 1-4-Dihydroxy-2-naphthoate -> Demethylphylloquinone + CO2 + PPi + 2 H+  (cytosol)
   Genes: ser:SERP0627

18. rxn04674, EC 2.1.1.163
   Demethylphylloquinone + S-Adenosyl-L-methionine -> Vitamin K1 + S-Adenosyl-homocysteine + H+  (cytosol)
   Genes: ser:SERP1039

19. 4-Hydroxybenzoyl-CoA hydrolase, EC 3.1.2.23
   4-Hydroxybenzoyl-CoA + H2O -> 4-Hydroxybenzoate + CoA + H+  (cytosol)
   Genes: micc:AUP74_00187

Genes: ser:SERP1358, ser:SERP1039, ser:SERP0387, mdv:C5Q96_00430, got:AXE85_04365, ser:SERP1357, ser:SERP0629, ser:SERP0632, sep:SE0745, sar:SAR1018, ser:SERP0630, seqo:SE1039_07050, ser:SERP0627, span:AWL63_07680, micc:AUP74_00187